Pyrimidine metabolism in an organism or community that the file does not name
Subsystem of FNEB7-bin-4_model_KBase_model (celawson87/reverseEcology), a genome-scale metabolic model of an organism or community that the file does not name. It holds 37 reactions and 36 genes.
The model file names no subsystems; reactions are grouped by the subsystem or pathway that their identifiers have in BiGG, VMH, KEGG or MetaCyc, so a group may be only a fragment of its pathway.

reaction | equation | compartment | EC | gene rule | PMID
ATP:CMP phosphotransferase | ATP + CMP + H+ <-> ADP + CDP | cytosol_0 | 2.7.4.14, 2.7.4.25 | FNEB7-bin-4.genome.CDS.4021 | -
2'-Deoxycytidine diphosphate:oxidized-thioredoxin 2'-oxidoreductase | CDP + trdrd -> H2O + dCDP + trdox | cytosol_0 | 1.17.4.1 | ((FNEB7-bin-4.genome.CDS.3415)) or ((FNEB7-bin-4.genome.CDS.3414)) | -
ATP dCDP phosphotransferase | ATP + dCDP <-> ADP + dCTP | cytosol_0 | 2.7.4.6 | FNEB7-bin-4.genome.CDS.5078 | -
dCTP aminohydrolase | H2O + H+ + dCTP -> NH3 + dUTP | cytosol_0 | 3.5.4.13 | FNEB7-bin-4.genome.CDS.2977 | -
ATP dUDP phosphotransferase | ATP + dUDP <-> ADP + dUTP | cytosol_0 | 2.7.4.6 | FNEB7-bin-4.genome.CDS.5078 | -
dUTP nucleotidohydrolase | H2O + dUTP -> PPi + 2 H+ + dUMP | cytosol_0 | 3.6.1.19, 3.6.1.23 | ((FNEB7-bin-4.genome.CDS.4489)) or ((FNEB7-bin-4.genome.CDS.4371)) | -
ATP:deoxyuridine 5'-phosphotransferase | ATP + Deoxyuridine <-> ADP + H+ + dUMP | cytosol_0 | 2.7.1.21 | FNEB7-bin-4.genome.CDS.4256 | -
dCTP aminohydrolase (dUMP-forming) | 2 H2O + dCTP <-> PPi + NH3 + H+ + dUMP | cytosol_0 | 3.5.4.30 | FNEB7-bin-4.genome.CDS.4306 | -
ATP dUMP phosphotransferase | ATP + H+ + dUMP <-> ADP + dUDP | cytosol_0 | 2.7.4.4, 2.7.4.9 | FNEB7-bin-4.genome.CDS.4430 | -
ATP dCMP phosphotransferase | ATP + H+ + dCMP <-> ADP + dCDP | cytosol_0 | 2.7.4.14, 2.7.4.25 | FNEB7-bin-4.genome.CDS.4021 | -
NADPH oxidized thioredoxin oxidoreductase | NADPH + H+ + trdox <-> NADP + trdrd | cytosol_0 | 1.6.4.5, 1.8.1.9 | FNEB7-bin-4.genome.CDS.2906 or FNEB7-bin-4.genome.CDS.2713 or FNEB7-bin-4.genome.CDS.2836 | -
2 Deoxyuridine 5 diphosphate oxidized thioredoxin 2 oxidoreductase | UDP + trdrd -> H2O + dUDP + trdox | cytosol_0 | 1.17.4.1 | ((FNEB7-bin-4.genome.CDS.3415)) or ((FNEB7-bin-4.genome.CDS.3414)) | -
ATP CDP phosphotransferase | ATP + CDP <-> ADP + CTP | cytosol_0 | 2.7.4.6 | FNEB7-bin-4.genome.CDS.5078 | -
UTP:ammonia ligase(ADP-forming) | ATP + NH3 + UTP <-> ADP + Phosphate + CTP + 2 H+ | cytosol_0 | 6.3.4.2 | ((FNEB7-bin-4.genome.CDS.4013)) or ((FNEB7-bin-4.genome.CDS.4071)) | -
CTP aminohydrolase | H2O + CTP + H+ -> NH3 + UTP | cytosol_0 | 3.5.4.13 | FNEB7-bin-4.genome.CDS.2977 | -
UTP L glutamine amido ligase ADP forming | H2O + ATP + L-Glutamine + UTP -> ADP + Phosphate + L-Glutamate + CTP + 2 H+ | cytosol_0 | 6.3.4.2 | ((FNEB7-bin-4.genome.CDS.4013)) or ((FNEB7-bin-4.genome.CDS.4071)) | -
ATP UDP phosphotransferase | ATP + UDP <-> ADP + UTP | cytosol_0 | 2.7.4.6 | FNEB7-bin-4.genome.CDS.5078 | -
Cytosine aminohydrolase | H2O + H+ + Cytosine -> NH3 + Uracil | cytosol_0 | 3.5.4.1 | FNEB7-bin-4.genome.CDS.5193 | -
uracil hydro lyase adding D ribose 5 phosphatepseudouridine 5 phosphate forming | Uracil + ribose-5-phosphate -> H2O + Pseudouridine 5'-phosphate | cytosol_0 | 3.2.-.-, 4.2.1.70 | ((FNEB7-bin-4.genome.CDS.4658) and (FNEB7-bin-4.genome.CDS.3197)) or ((FNEB7-bin-4.genome.CDS.4019) and (FNEB7-bin-4.genome.CDS.3786)) | -
UMP diphosphate phospho alpha D ribosyltransferase | Uracil + PRPP -> PPi + H+ + UMP | cytosol_0 | 2.4.2.9 | (FNEB7-bin-4.genome.CDS.2669 or FNEB7-bin-4.genome.CDS.4437) and (FNEB7-bin-4.genome.CDS.4437) | -
ATP UMP phosphotransferase | ATP + H+ + UMP <-> ADP + UDP | cytosol_0 | 2.7.4.14, 2.7.4.22, 2.7.4.4 | ((FNEB7-bin-4.genome.CDS.3189)) or ((FNEB7-bin-4.genome.CDS.4430)) | -
deoxyuridine:orthophosphate 2-deoxy-D-ribosyltransferase | Phosphate + Deoxyuridine <-> Uracil + deoxyribose-1-phosphate | cytosol_0 | 2.4.2.1, 2.4.2.23, 2.4.2.3 | FNEB7-bin-4.genome.CDS.4314 | -
thymidine phosphate deoxy alpha D ribosyltransferase | Phosphate + Thymidine <-> Thymine + deoxyribose-1-phosphate | cytosol_0 | 2.4.2.2, 2.4.2.4 | FNEB7-bin-4.genome.CDS.4307 | -
Orotidine 5 phosphate diphosphate phospho alpha D ribosyl transferase | PRPP + Orotate -> PPi + H+ + Orotidylic acid | cytosol_0 | 2.4.2.10 | ((FNEB7-bin-4.genome.CDS.3013)) or ((FNEB7-bin-4.genome.CDS.3039)) | -
orotidine 5 phosphate carboxy lyase UMP forming | H+ + Orotidylic acid -> CO2 + UMP | cytosol_0 | 4.1.1.23 | FNEB7-bin-4.genome.CDS.4431 | -
(S)-Dihydroorotate amidohydrolase | H2O + S-Dihydroorotate <-> H+ + N-Carbamoyl-L-aspartate | cytosol_0 | 3.5.2.3 | ((FNEB7-bin-4.genome.CDS.4435)) or ((FNEB7-bin-4.genome.CDS.5121)) | -
ITP:cytidine 5'-phosphotransferase | ITP + Cytidine <-> CMP + H+ + IDP | cytosol_0 | 2.7.1.48 | FNEB7-bin-4.genome.CDS.4021 | -
5-Methylcytosine aminohydrolase | H2O + H+ + 5-Methylcytosine -> NH3 + Thymine | cytosol_0 | 3.5.4.1 | FNEB7-bin-4.genome.CDS.5193 | -
hydrogen carbonate L glutamine amido ligase ADP forming carbamate phosphorylating | H2O + 2 ATP + L-Glutamine + H2CO3 -> 2 ADP + Phosphate + L-Glutamate + 2 H+ + Carbamoylphosphate | cytosol_0 | 6.3.5.5 | (FNEB7-bin-4.genome.CDS.4432) and (FNEB7-bin-4.genome.CDS.4433) | -
Carbamoyl-phosphate:L-aspartate carbamoyltransferase | L-Aspartate + Carbamoylphosphate -> Phosphate + H+ + N-Carbamoyl-L-aspartate | cytosol_0 | 2.1.3.2 | FNEB7-bin-4.genome.CDS.4436 | -
ATP:thymidine 5'-phosphotransferase | ATP + Thymidine <-> ADP + H+ + dTMP | cytosol_0 | 2.7.1.21 | FNEB7-bin-4.genome.CDS.4256 | -
ATP:dTMP phosphotransferase | ATP + H+ + dTMP <-> ADP + dTDP | cytosol_0 | 2.7.4.12, 2.7.4.13, 2.7.4.9 | FNEB7-bin-4.genome.CDS.4269 | -
ATP dTDP phosphotransferase | ATP + dTDP <-> ADP + TTP | cytosol_0 | 2.7.4.6 | FNEB7-bin-4.genome.CDS.5078 | -
Deoxycytidine aminohydrolase | H2O + H+ + Deoxycytidine -> NH3 + Deoxyuridine | cytosol_0 | 3.5.4.14, 3.5.4.5 | ((FNEB7-bin-4.genome.CDS.4306)) or ((FNEB7-bin-4.genome.CDS.3251)) | -
5,6-Dihydrouracil amidohydrolase | H2O + Hydrouracil -> H+ + 3-Ureidopropanoate | cytosol_0 | 3.5.2.2 | FNEB7-bin-4.genome.CDS.4982 | -
Cytidine aminohydrolase | H2O + H+ + Cytidine -> NH3 + Uridine | cytosol_0 | 3.5.4.5 | ((FNEB7-bin-4.genome.CDS.4306)) or ((FNEB7-bin-4.genome.CDS.3251)) | -
5,6-Dihydrothymine amidohydrolase | H2O + Dihydrothymine -> H+ + 3-Ureidoisobutyrate | cytosol_0 | 3.5.2.2 | FNEB7-bin-4.genome.CDS.4982 | -

Genes: FNEB7-bin-4.genome.CDS.4021, FNEB7-bin-4.genome.CDS.5078, FNEB7-bin-4.genome.CDS.4431, FNEB7-bin-4.genome.CDS.5193, FNEB7-bin-4.genome.CDS.3013, FNEB7-bin-4.genome.CDS.3039, FNEB7-bin-4.genome.CDS.4435, FNEB7-bin-4.genome.CDS.5121, FNEB7-bin-4.genome.CDS.4307, FNEB7-bin-4.genome.CDS.4256, FNEB7-bin-4.genome.CDS.4658, FNEB7-bin-4.genome.CDS.3197, FNEB7-bin-4.genome.CDS.4019, FNEB7-bin-4.genome.CDS.3786, FNEB7-bin-4.genome.CDS.2669, FNEB7-bin-4.genome.CDS.4437, FNEB7-bin-4.genome.CDS.4013, FNEB7-bin-4.genome.CDS.4071, FNEB7-bin-4.genome.CDS.4436, FNEB7-bin-4.genome.CDS.2977, FNEB7-bin-4.genome.CDS.4432, FNEB7-bin-4.genome.CDS.4433, FNEB7-bin-4.genome.CDS.4306, FNEB7-bin-4.genome.CDS.4430, FNEB7-bin-4.genome.CDS.3251, FNEB7-bin-4.genome.CDS.4982, FNEB7-bin-4.genome.CDS.3415, FNEB7-bin-4.genome.CDS.3414, FNEB7-bin-4.genome.CDS.3189, FNEB7-bin-4.genome.CDS.4314, FNEB7-bin-4.genome.CDS.4489, FNEB7-bin-4.genome.CDS.4371, FNEB7-bin-4.genome.CDS.4269, FNEB7-bin-4.genome.CDS.2906, FNEB7-bin-4.genome.CDS.2713, FNEB7-bin-4.genome.CDS.2836